Phenylalanine metabolism in Lactiplantibacillus plantarum
Subsystem of Lactobacillus plantarum strain LL441 (Tjmoutinho/Lactobacillus), a genome-scale metabolic model of Lactiplantibacillus plantarum. It holds 3 reactions and 4 genes.
The model file names no subsystems; reactions are grouped by the subsystem or pathway that their identifiers have in BiGG, VMH, KEGG or MetaCyc, so a group may be only a fragment of its pathway.

- H2O + H+ + 2-Phenylacetamide <=> NH3 + PACT in the cytosol. 2-phenylacetamide amidohydrolase (EC 3.5.1.4), encoded by 1590_._309_._peg_._594.
- NAD + CoA + Acetaldehyde <=> NADH + Acetyl-CoA + H+ in the cytosol. acetaldehyde:NAD+ oxidoreductase (CoA-acetylating) (EC 1.2.1.10), encoded by 1590_._309_._peg_._2429 or 1590_._309_._peg_._801.
- 2-Oxoglutarate + L-Phenylalanine <=> L-Glutamate + Phenylpyruvate in the cytosol. L-Phenylalanine:2-oxoglutarate aminotransferase (EC 2.6.1.1, 2.6.1.5, 2.6.1.57), encoded by 1590_._309_._peg_._2536.

Genes: 1590_._309_._peg_._594, 1590_._309_._peg_._2429, 1590_._309_._peg_._801, 1590_._309_._peg_._2536